# Biosynthesis of secondary metabolites - Myotis yumanensis (Yuma myotis) (part 3 of 3)
KEGG pathway myum01110
Organism: Myotis yumanensis (Yuma myotis) (Eukaryotes > Animals > Mammals > Chiroptera)
The steps and any description are KEGG's general ones. This genome's genes are matched to them by orthology.

## Further reactions
L-2-Aminoadipate 6-semialdehyde <=> N6-(L-1,3-Dicarboxypropyl)-L-lysine. N6-(L-1,3-Dicarboxypropyl)-L-lysine + NAD+ + H2O <=> L-Glutamate + L-2-Aminoadipate 6-semialdehyde + NADH + H+ (R02313, EC 1.5.1.9). Catalysed by alpha-aminoadipic semialdehyde synthase: AASS (139016160).
N6-(L-1,3-Dicarboxypropyl)-L-lysine <=> L-Lysine. N6-(L-1,3-Dicarboxypropyl)-L-lysine + NADP+ + H2O <=> L-Lysine + 2-Oxoglutarate + NADPH + H+ (R00716, EC 1.5.1.8). Catalysed by alpha-aminoadipic semialdehyde synthase: AASS.
L-2-Aminoadipate <=> L-2-Aminoadipate 6-semialdehyde. L-2-Aminoadipate 6-semialdehyde + NAD+ + H2O <=> L-2-Aminoadipate + NADH + H+ (R03102, EC 1.2.1.31). Catalysed by aldehyde dehydrogenase family 7 member A1: ALDH7A1.
L-2-Aminoadipate <=> L-2-Aminoadipate 6-semialdehyde. L-2-Aminoadipate 6-semialdehyde + NADP+ + H2O <=> L-2-Aminoadipate + NADPH + H+ (R03103, EC 1.2.1.31). Catalysed by aldehyde dehydrogenase family 7 member A1: ALDH7A1.
Cephalosporin C <=> (7R)-7-(5-Carboxy-5-oxopentanoyl)aminocephalosporinate. Cephalosporin C + H2O + Oxygen <=> (7R)-7-(5-Carboxy-5-oxopentanoyl)aminocephalosporinate + Ammonia + Hydrogen peroxide (R07400, EC 1.4.3.3). Catalysed by D-amino-acid oxidase: DAO (138997860).
S-Adenosyl-L-methionine <=> S-Adenosylmethioninamine. S-Adenosyl-L-methionine + H+ <=> S-Adenosylmethioninamine + CO2 (R00178, EC 4.1.1.50). Catalysed by S-adenosylmethionine decarboxylase: AMD1 (139012254).
L-Arginine <=> Urea + L-Ornithine. L-Arginine + H2O <=> L-Ornithine + Urea (R00551, EC 3.5.3.1). Catalysed by arginase: ARG1 (139012167), ARG2 (139012250).
L-Arginine <=> L-Citrulline. 2 L-Arginine + 4 Oxygen + 3 NADPH + 3 H+ <=> 2 Nitric oxide + 2 L-Citrulline + 3 NADP+ + 4 H2O (R00557, EC 1.14.13.39). Catalysed by nitric-oxide synthase, brain: NOS1 (138997673); nitric-oxide synthase, inducible: NOS2 (138993670); nitric-oxide synthase, endothelial: NOS3 (139016076).
L-Arginine <=> Agmatine. L-Arginine <=> Agmatine + CO2 (R00566, EC 4.1.1.19). Catalysed by arginine decarboxylase: AZIN2 (139003144).
Propanoyl-CoA <=> (S)-Methylmalonyl-CoA. ATP + Propanoyl-CoA + HCO3- <=> ADP + Orthophosphate + (S)-Methylmalonyl-CoA (R01859, EC 6.4.1.3). Catalysed by propionyl-CoA carboxylase alpha subunit: PCCA (139006102); propionyl-CoA carboxylase beta subunit: PCCB (139022378).
Isocitrate <=> 2-Oxoglutarate. Isocitrate + NAD+ <=> 2-Oxoglutarate + CO2 + NADH + H+ (R00709, EC 1.1.1.41). Catalysed by isocitrate dehydrogenase (NAD+): IDH3A (138998507), IDH3G (139010562), IDH3B (139013753).
Isocitrate <=> Oxalosuccinate. Isocitrate + NADP+ <=> Oxalosuccinate + NADPH + H+ (R01899, EC 1.1.1.42). Catalysed by isocitrate dehydrogenase: IDH2 (138998484), IDH1 (139014971).
Oxalosuccinate <=> 2-Oxoglutarate. Oxalosuccinate <=> 2-Oxoglutarate + CO2 (R00268, EC 1.1.1.42). Catalysed by isocitrate dehydrogenase: IDH2, IDH1.
(S)-Malate <=> Fumarate. (S)-Malate <=> Fumarate + H2O (R01082, EC 4.2.1.2). Catalysed by fumarate hydratase, class II: FH (138999107).
D-Glucose 1-phosphate <=> alpha-D-Glucose 6-phosphate (R00959, EC 5.4.2.2). Catalysed by phosphoglucomutase: PGM1 (139003428); phosphoglucomutase / phosphopentomutase: PGM2 (138996831).
alpha-D-Glucose 6-phosphate <=> beta-D-Glucose 6-phosphate (R02739, EC 5.3.1.9). Catalysed by glucose-6-phosphate isomerase: GPI (138997442).
beta-D-Glucose 6-phosphate <=> D-Glucono-1,5-lactone 6-phosphate. beta-D-Glucose 6-phosphate + NADP+ <=> D-Glucono-1,5-lactone 6-phosphate + NADPH + H+ (R02736, EC 1.1.1.363, 1.1.1.49). Catalysed by glucose-6-phosphate 1-dehydrogenase: G6PD (138993751); hexose-6-phosphate dehydrogenase: H6PD (139002842).
D-Glucono-1,5-lactone 6-phosphate <=> 6-Phospho-D-gluconate. D-Glucono-1,5-lactone 6-phosphate + H2O <=> 6-Phospho-D-gluconate (R02035, EC 3.1.1.31). Catalysed by 6-phosphogluconolactonase: PGLS (139011118); hexose-6-phosphate dehydrogenase: H6PD.
6-Phospho-D-gluconate <=> D-Ribulose 5-phosphate. 6-Phospho-D-gluconate + NADP+ <=> D-Ribulose 5-phosphate + CO2 + NADPH + H+ (R01528, EC 1.1.1.44). Catalysed by 6-phosphogluconate dehydrogenase: PGD (139002855).
6-Phospho-D-gluconate <=> D-Ribulose 5-phosphate. 6-Phospho-D-gluconate + NAD+ <=> D-Ribulose 5-phosphate + CO2 + NADH + H+ (R10221, EC 1.1.1.343). Catalysed by 6-phosphogluconate dehydrogenase: PGD.
beta-D-Glucose 6-phosphate <=> D-Glucono-1,5-lactone 6-phosphate. beta-D-Glucose 6-phosphate + NAD+ <=> D-Glucono-1,5-lactone 6-phosphate + NADH + H+ (R10907, EC 1.1.1.363). Catalysed by glucose-6-phosphate 1-dehydrogenase: G6PD.
alpha-D-Glucose 6-phosphate <=> beta-D-Fructose 6-phosphate (R02740, EC 5.3.1.9). Catalysed by glucose-6-phosphate isomerase: GPI.
alpha-D-Glucose 6-phosphate <=> D-Fructose 6-phosphate (R13199, EC 5.3.1.9). Catalysed by glucose-6-phosphate isomerase: GPI.
D-Glucose 1-phosphate <=> D-Glucose 6-phosphate (R08639, EC 5.4.2.2). Catalysed by phosphoglucomutase: PGM1.
D-Glucose 6-phosphate <=> D-Glucose. ATP + D-Glucose <=> ADP + D-Glucose 6-phosphate (R00299, EC 2.7.1.1, 2.7.1.2). Catalysed by hexokinase: HK3 (139010530), HK2 (139020036), HKDC1 (139021977), HK1 (139021978); glucokinase: GCK (139016614).
D-Gluconic acid <=> 6-Phospho-D-gluconate. ATP + D-Gluconic acid <=> ADP + 6-Phospho-D-gluconate (R01737, EC 2.7.1.12). Catalysed by gluconokinase: IDNK (139021159).
D-Glucose 6-phosphate <=> D-Glucose. D-Glucose 6-phosphate + H2O <=> D-Glucose + Orthophosphate (R00303, EC 3.1.3.9). Catalysed by glucose-6-phosphatase: G6PC3 (138993629), G6PC1 (138993965), G6PC2 (139015658).
D-Glucose 6-phosphate <=> D-Fructose 6-phosphate (R00771, EC 5.3.1.9). Catalysed by glucose-6-phosphate isomerase: GPI.
D-Glucose 6-phosphate <=> 1D-myo-Inositol 3-phosphate (R07324, EC 5.5.1.4). Catalysed by myo-inositol-1-phosphate synthase: ISYNA1 (139011139).
1D-myo-Inositol 3-phosphate <=> myo-Inositol. 1D-myo-Inositol 3-phosphate + H2O <=> myo-Inositol + Orthophosphate (R01187, EC 3.1.3.25). Catalysed by myo-inositol-1(or 4)-monophosphatase: IMPA1 (138992945), IMPA2 (139014029).
Starch <=> D-Glucose 1-phosphate. Starch + Orthophosphate <=> Amylose + D-Glucose 1-phosphate (R02111, EC 2.4.1.1). Catalysed by glycogen phosphorylase: PYGB (139013644), PYGL (139013669), PYGM (139018714); glycogen debranching enzyme: AGL (138996074).
Starch <=> Maltose + Dextrin. Starch <=> Dextrin + Maltose (R02112, EC 3.2.1.1). Catalysed by alpha-amylase: 138996383.
Maltodextrin <=> Maltose. Maltodextrin + H2O <=> Maltose (R11262, EC 3.2.1.1). Catalysed by alpha-amylase: 138996383.
alpha,alpha-Trehalose <=> D-Glucose. alpha,alpha-Trehalose + H2O <=> 2 D-Glucose (R00010, EC 3.2.1.28). Catalysed by alpha,alpha-trehalase: TREH (139018329).
Succinate <=> Succinyl-CoA. GTP + Succinate + CoA <=> GDP + Orthophosphate + Succinyl-CoA (R00432, EC 6.2.1.4). Catalysed by succinyl-CoA synthetase alpha subunit: SUCLG1 (139020043); succinyl-CoA synthetase beta subunit: SUCLG2 (138992285), SUCLA2 (139006663).
Succinate <=> Succinyl-CoA. ITP + Succinate + CoA <=> IDP + Orthophosphate + Succinyl-CoA (R00727, EC 6.2.1.4). Catalysed by succinyl-CoA synthetase alpha subunit: SUCLG1; succinyl-CoA synthetase beta subunit: SUCLG2, SUCLA2.
Succinate <=> Fumarate. Quinone + Succinate <=> Hydroquinone + Fumarate (R02164, EC 1.3.5.1). Catalysed by succinate dehydrogenase (ubiquinone) flavoprotein subunit: SDHA (139008598); succinate dehydrogenase (ubiquinone) iron-sulfur subunit: SDHB (139002922); succinate dehydrogenase (ubiquinone) cytochrome b560 subunit: SDHC (138996297); succinate dehydrogenase (ubiquinone) membrane anchor subunit: SDHD (139017519), 139020517.
L-Threonine <=> 2-Oxobutanoate. L-Threonine <=> 2-Oxobutanoate + Ammonia (R00996, EC 4.3.1.19). Catalysed by L-serine/L-threonine ammonia-lyase: SDSL, SDS.
Fe-coproporphyrin III <=> Coproporphyrin III. Fe-coproporphyrin III + 2 H+ <=> Coproporphyrin III + Fe2+ (R11329, EC 4.99.1.9). Catalysed by protoporphyrin/coproporphyrin ferrochelatase: FECH.
Aminofructose 6-phosphate <=> Iminoerythrose 4-phosphate. Aminofructose 6-phosphate + D-Ribose 5-phosphate <=> Iminoerythrose 4-phosphate + Sedoheptulose 7-phosphate (R06590, EC 2.2.1.1). Catalysed by transketolase: TKT, TKTL2.
Cadaverine <=> 5-Aminopentanal. Cadaverine + H2O + Oxygen <=> 5-Aminopentanal + Ammonia + Hydrogen peroxide (R06740, EC 1.4.3.21). Catalysed by primary-amine oxidase: AOC2, AOC3, 138994382.
AMP <=> ADP. ADP + H2O <=> AMP + Orthophosphate (R00122, EC 3.6.1.5). Catalysed by apyrase: ENTPD3, ENTPD8, ENTPD1.
AMP <=> ADP. ATP + AMP <=> 2 ADP (R00127, EC 2.7.4.3). Catalysed by adenylate kinase: AK2 (139003143), AK4 (139003439), AK5 (139003482), AK7 (139008907), AK8 (139020372), AK1 (139020746); adenylate kinase: AK6 (139008641); adenylate/nucleoside-diphosphate kinase: AK9.
AMP <=> IMP. AMP + H2O <=> IMP + Ammonia (R00181, EC 3.5.4.6). Catalysed by AMP deaminase: AMPD2 (138995491), AMPD1 (138995844), AMPD3 (139017211).
IMP <=> 1-(5'-Phosphoribosyl)-5-formamido-4-imidazolecarboxamide. IMP + H2O <=> 1-(5'-Phosphoribosyl)-5-formamido-4-imidazolecarboxamide (R01127, EC 3.5.4.10). Catalysed by phosphoribosylaminoimidazolecarboxamide formyltransferase / IMP cyclohydrolase: ATIC (139014987).
IMP <=> Xanthosine 5'-phosphate. IMP + NAD+ + H2O <=> Xanthosine 5'-phosphate + NADH + H+ (R01130, EC 1.1.1.205). Catalysed by IMP dehydrogenase: IMPDH2 (138992444), IMPDH1 (139016177).
Xanthosine 5'-phosphate <=> Xanthosine. Xanthosine 5'-phosphate + H2O <=> Xanthosine + Orthophosphate (R02719, EC 3.1.3.5). Catalysed by 5'-nucleotidase: NT5C (138994589), NT5C1A (139003216), NT5C1B (139019708), NT5C2 (139021767); 5'-nucleotidase: NT5E (139012353).
Xanthosine <=> Xanthine. Xanthosine + Orthophosphate <=> Xanthine + alpha-D-Ribose 1-phosphate (R02297, EC 2.4.2.1). Catalysed by purine-nucleoside phosphorylase: PNP (139017441).
AMP <=> ADP. Nucleoside triphosphate + AMP <=> NDP + ADP (R00333, EC 2.7.4.10). Catalysed by nucleoside-triphosphate--adenylate kinase: AK3 (139021232).
Sulfate <=> Adenylyl sulfate. ATP + Sulfate <=> Diphosphate + Adenylyl sulfate (R00529, EC 2.7.7.4). Catalysed by 3'-phosphoadenosine 5'-phosphosulfate synthase: PAPSS2 (139021915), PAPSS1 (139022357).
L-Asparagine <=> L-Aspartate. ATP + L-Aspartate + L-Glutamine + H2O <=> AMP + Diphosphate + L-Asparagine + L-Glutamate (R00578, EC 6.3.5.4). Catalysed by asparagine synthase (glutamine-hydrolysing): ASNS (139016370).
N-Acetylornithine <=> L-Ornithine. N-Acetylornithine + H2O <=> Acetate + L-Ornithine (R00669, EC 3.5.1.14). Catalysed by aminoacylase: ACY1 (138992511).
Ethanol <=> Acetaldehyde. Ethanol + NADP+ <=> Acetaldehyde + NADPH + H+ (R00746, EC 1.1.1.2). Catalysed by alcohol dehydrogenase (NADP+): AKR1A1 (139003249).
Ethanol <=> Acetaldehyde. Ethanol + NAD+ <=> Acetaldehyde + NADH + H+ (R00754, EC 1.1.1.1). Catalysed by S-(hydroxymethyl)glutathione dehydrogenase / alcohol dehydrogenase: 138993239; alcohol dehydrogenase 1/7: 138993201; alcohol dehydrogenase 6: 138993212.
5-Phosphoribosylamine <=> 5-Phospho-alpha-D-ribose 1-diphosphate. 5-Phosphoribosylamine + Diphosphate + L-Glutamate <=> L-Glutamine + 5-Phospho-alpha-D-ribose 1-diphosphate + H2O (R01072, EC 2.4.2.14). Catalysed by amidophosphoribosyltransferase: PPAT (138995613).
L-Leucine <=> 4-Methyl-2-oxopentanoate. L-Leucine + 2-Oxoglutarate <=> 4-Methyl-2-oxopentanoate + L-Glutamate (R01090, EC 2.6.1.42). Catalysed by branched-chain amino acid aminotransferase: BCAT2, BCAT1.
Butanoyl-CoA <=> Crotonoyl-CoA. Butanoyl-CoA + FAD <=> FADH2 + Crotonoyl-CoA (R01175, EC 1.3.3.6, 1.3.8.1, 1.3.8.7). Catalysed by acyl-CoA oxidase: ACOX1, ACOX3; butyryl-CoA dehydrogenase: ACADS (138997780); acyl-CoA dehydrogenase: ACADM (139003477); short-chain 2-methylacyl-CoA dehydrogenase: ACADSB (139021637).
alpha-D-Glucose <=> beta-D-Glucose (R01602, EC 5.1.3.3). Catalysed by aldose 1-epimerase: GALM (139019834).
beta-D-Glucose <=> beta-D-Glucose 6-phosphate. ATP + beta-D-Glucose <=> ADP + beta-D-Glucose 6-phosphate (R01600, EC 2.7.1.1, 2.7.1.2). Catalysed by hexokinase: HK3, HK2, HKDC1, HK1; glucokinase: GCK.
beta-D-Glucose <=> beta-D-Glucose 6-phosphate. beta-D-Glucose + ADP <=> beta-D-Glucose 6-phosphate + AMP (R09086, EC 2.7.1.147). Catalysed by ADP-dependent glucokinase: ADPGK (139020822).
alpha-D-Glucose <=> alpha-D-Glucose 6-phosphate. ATP + alpha-D-Glucose <=> ADP + alpha-D-Glucose 6-phosphate (R01786, EC 2.7.1.1, 2.7.1.2). Catalysed by hexokinase: HK3, HK2, HKDC1, HK1; glucokinase: GCK.
(S)-3-Hydroxybutanoyl-CoA <=> Acetoacetyl-CoA. (S)-3-Hydroxybutanoyl-CoA + NAD+ <=> Acetoacetyl-CoA + NADH + H+ (R01975, EC 1.1.1.35). Catalysed by 3-hydroxyacyl-CoA dehydrogenase: HADH (139022389); enoyl-CoA hydratase / 3-hydroxyacyl-CoA dehydrogenase / 3,2-trans-enoyl-CoA isomerase: EHHADH (139004032).
2-Hexaprenyl-3-methyl-5-hydroxy-6-methoxy-1,4-benzoquinone <=> Ubiquinone-6. 2-Hexaprenyl-3-methyl-5-hydroxy-6-methoxy-1,4-benzoquinone + S-Adenosyl-L-methionine <=> Ubiquinone-6 + S-Adenosyl-L-homocysteine (R02175, EC 2.1.1.64). Catalysed by polyprenyldihydroxybenzoate methyltransferase / 3-demethylubiquinol 3-O-methyltransferase: COQ3.
Bilirubin <=> Bilirubin beta-diglucuronide. 2 UDP-glucuronate + Bilirubin <=> 2 UDP + Bilirubin beta-diglucuronide (R02389, EC 2.4.1.17). Catalysed by glucuronosyltransferase: 138994433, 138995101, 138995128, 138995135, 138995208, 139007077, 139015126, 139015416.
Bilirubin beta-diglucuronide <=> D-Urobilinogen. Bilirubin beta-diglucuronide + 2 H2O + 3 Reduced acceptor <=> D-Urobilinogen + 2 D-Glucuronate + 3 Acceptor (R04979, EC 3.2.1.31). Catalysed by beta-glucuronidase: 139006619, GUSB (139008998).
Bilirubin <=> Biliverdin. Bilirubin + NAD+ <=> Biliverdin + NADH + H+ (R02391, EC 1.3.1.24). Catalysed by biliverdin reductase: BLVRA (139016115); biliverdin reductase / flavin reductase: BLVRB (138997034).
Bilirubin <=> Biliverdin. Bilirubin + NADP+ <=> Biliverdin + NADPH + H+ (R02393, EC 1.3.1.24). Catalysed by biliverdin reductase: BLVRA; biliverdin reductase / flavin reductase: BLVRB.
Prunasin <=> Mandelonitrile. Prunasin + H2O <=> Mandelonitrile + D-Glucose (R02558, EC 3.2.1.21). Catalysed by beta-glucosidase: 139007473.
Long-chain acyl-CoA <=> Long-chain fatty acid. Long-chain acyl-CoA + H2O <=> Long-chain fatty acid + CoA (R09450, EC 3.1.2.2). Catalysed by acyl-coenzyme A thioesterase 1/2/4: 139002249, 139011509, 139011520; acyl-coenzyme A thioesterase THEM4: THEM4 (138995868); acyl-coenzyme A thioesterase 7: ACOT7 (139001603); acyl-coenzyme A thioesterase THEM5: THEM5 (138995612).
Long-chain acyl-CoA <=> Long-chain alcohol. Long-chain acyl-CoA + 2 NADPH + 2 H+ <=> Long-chain alcohol + 2 NADP+ + CoA (R10104, EC 1.2.1.84). Catalysed by alcohol-forming fatty acyl-CoA reductase: FAR2 (139007248), FAR1 (139019065).
Prunasin <=> Amygdalin. Prunasin + D-Glucose <=> Amygdalin + H2O (R02985, EC 3.2.1.21). Catalysed by beta-glucosidase: 139007473.
(S)-3-Hydroxybutanoyl-CoA <=> Crotonoyl-CoA. (S)-3-Hydroxybutanoyl-CoA <=> Crotonoyl-CoA + H2O (R03026, EC 4.2.1.17). Catalysed by enoyl-CoA hydratase: ECHS1 (139021679); enoyl-CoA hydratase / 3-hydroxyacyl-CoA dehydrogenase / 3,2-trans-enoyl-CoA isomerase: EHHADH; enoyl-CoA hydratase / long-chain 3-hydroxyacyl-CoA dehydrogenase: HADHA (139019745).
(S)-2-Methylbutanoyl-CoA <=> 2-Methylbut-2-enoyl-CoA. (S)-2-Methylbutanoyl-CoA + Acceptor <=> 2-Methylbut-2-enoyl-CoA + Reduced acceptor (R03172, EC 1.3.8.1, 1.3.8.5, 1.3.8.7). Catalysed by butyryl-CoA dehydrogenase: ACADS; acyl-CoA dehydrogenase: ACADM; short-chain 2-methylacyl-CoA dehydrogenase: ACADSB.
Links (S)-2-Methylbutanoyl-CoA and CoA. (S)-2-Methylbutanoyl-CoA + Enzyme N6-(dihydrolipoyl)lysine <=> CoA + [Dihydrolipoyllysine-residue (2-methylpropanoyl)transferase] S-(2-methylbutanoyl)dihydrolipoyllysine (R03174, EC 2.3.1.168). Catalysed by 2-oxoisovalerate dehydrogenase E2 component (dihydrolipoyl transacylase): DBT (138995413).
Calcidiol <=> Vitamin D3. Calcidiol + [Oxidized NADPH---hemoprotein reductase] + H2O <=> Vitamin D3 + [Reduced NADPH---hemoprotein reductase] + Oxygen (R03611, EC 1.14.14.24). Catalysed by vitamin D 25-hydroxylase: CYP2R1 (139019062).
5-Phosphoribosylamine <=> 5'-Phosphoribosylglycinamide. ATP + 5-Phosphoribosylamine + Glycine <=> ADP + Orthophosphate + 5'-Phosphoribosylglycinamide (R04144, EC 6.3.4.13). Catalysed by phosphoribosylamine--glycine ligase / phosphoribosylglycinamide formyltransferase / phosphoribosylformylglycinamidine cyclo-ligase: GART (139004325).
5'-Phosphoribosylglycinamide <=> 5'-Phosphoribosyl-N-formylglycinamide. 10-Formyltetrahydrofolate + 5'-Phosphoribosylglycinamide <=> Tetrahydrofolate + 5'-Phosphoribosyl-N-formylglycinamide (R04325, EC 2.1.2.2). Catalysed by phosphoribosylamine--glycine ligase / phosphoribosylglycinamide formyltransferase / phosphoribosylformylglycinamidine cyclo-ligase: GART.
5'-Phosphoribosyl-N-formylglycinamide <=> 2-(Formamido)-N1-(5'-phosphoribosyl)acetamidine. ATP + 5'-Phosphoribosyl-N-formylglycinamide + L-Glutamine + H2O <=> ADP + Orthophosphate + 2-(Formamido)-N1-(5'-phosphoribosyl)acetamidine + L-Glutamate (R04463, EC 6.3.5.3). Catalysed by phosphoribosylformylglycinamidine synthase: PFAS (138994337).
2-(Formamido)-N1-(5'-phosphoribosyl)acetamidine <=> Aminoimidazole ribotide. ATP + 2-(Formamido)-N1-(5'-phosphoribosyl)acetamidine <=> ADP + Orthophosphate + Aminoimidazole ribotide (R04208, EC 6.3.3.1). Catalysed by phosphoribosylamine--glycine ligase / phosphoribosylglycinamide formyltransferase / phosphoribosylformylglycinamidine cyclo-ligase: GART.
1-(5-Phospho-D-ribosyl)-5-amino-4-imidazolecarboxylate <=> Aminoimidazole ribotide. 1-(5-Phospho-D-ribosyl)-5-amino-4-imidazolecarboxylate <=> Aminoimidazole ribotide + CO2 (R04209, EC 4.1.1.21). Catalysed by phosphoribosylaminoimidazole carboxylase / phosphoribosylaminoimidazole-succinocarboxamide synthase: PAICS (138995631).
1-(5-Phospho-D-ribosyl)-5-amino-4-imidazolecarboxylate <=> 1-(5'-Phosphoribosyl)-5-amino-4-(N-succinocarboxamide)-imidazole. ATP + 1-(5-Phospho-D-ribosyl)-5-amino-4-imidazolecarboxylate + L-Aspartate <=> ADP + Orthophosphate + 1-(5'-Phosphoribosyl)-5-amino-4-(N-succinocarboxamide)-imidazole (R04591, EC 6.3.2.6). Catalysed by phosphoribosylaminoimidazole carboxylase / phosphoribosylaminoimidazole-succinocarboxamide synthase: PAICS.
1-(5'-Phosphoribosyl)-5-amino-4-(N-succinocarboxamide)-imidazole <=> 1-(5'-Phosphoribosyl)-5-amino-4-imidazolecarboxamide. 1-(5'-Phosphoribosyl)-5-amino-4-(N-succinocarboxamide)-imidazole <=> Fumarate + 1-(5'-Phosphoribosyl)-5-amino-4-imidazolecarboxamide (R04559, EC 4.3.2.2). Catalysed by adenylosuccinate lyase: ADSL (139007587).
1-(5'-Phosphoribosyl)-5-amino-4-imidazolecarboxamide <=> 1-(5'-Phosphoribosyl)-5-formamido-4-imidazolecarboxamide. 10-Formyltetrahydrofolate + 1-(5'-Phosphoribosyl)-5-amino-4-imidazolecarboxamide <=> Tetrahydrofolate + 1-(5'-Phosphoribosyl)-5-formamido-4-imidazolecarboxamide (R04560, EC 2.1.2.3). Catalysed by phosphoribosylaminoimidazolecarboxamide formyltransferase / IMP cyclohydrolase: ATIC.
(2S,3S)-3-Hydroxy-2-methylbutanoyl-CoA <=> 2-Methylacetoacetyl-CoA. (2S,3S)-3-Hydroxy-2-methylbutanoyl-CoA + NAD+ <=> 2-Methylacetoacetyl-CoA + NADH + H+ (R04203, EC 1.1.1.178, 1.1.1.35). Catalysed by 3-hydroxyacyl-CoA dehydrogenase: HADH; enoyl-CoA hydratase / 3-hydroxyacyl-CoA dehydrogenase / 3,2-trans-enoyl-CoA isomerase: EHHADH; 3-hydroxyacyl-CoA dehydrogenase / 3-hydroxy-2-methylbutyryl-CoA dehydrogenase: HSD17B10 (139005542).
(2S,3S)-3-Hydroxy-2-methylbutanoyl-CoA <=> 2-Methylbut-2-enoyl-CoA. (2S,3S)-3-Hydroxy-2-methylbutanoyl-CoA <=> 2-Methylbut-2-enoyl-CoA + H2O (R04204, EC 4.2.1.17). Catalysed by enoyl-CoA hydratase: ECHS1; enoyl-CoA hydratase / 3-hydroxyacyl-CoA dehydrogenase / 3,2-trans-enoyl-CoA isomerase: EHHADH; enoyl-CoA hydratase / long-chain 3-hydroxyacyl-CoA dehydrogenase: HADHA.
Lathosterol <=> 7-Dehydrocholesterol. Lathosterol + 2 Ferrocytochrome b5 + Oxygen + 2 H+ <=> 7-Dehydrocholesterol + 2 Ferricytochrome b5 + 2 H2O (R07215, EC 1.14.19.20). Catalysed by Delta7-sterol 5-desaturase: SC5D.
1,7-Dimethylxanthine <=> Caffeine. Caffeine + NADPH + Oxygen + H+ <=> 1,7-Dimethylxanthine + NADP+ + Formaldehyde + H2O (R07939, EC 1.14.14.1). Catalysed by cytochrome P450 family 1 subfamily A2: CYP1A2 (139005201).
1,7-Dimethylxanthine <=> 1,7-Dimethyluric acid. 1,7-Dimethylxanthine + Oxygen + H2O <=> 1,7-Dimethyluric acid + Hydrogen peroxide (R07977, EC 1.17.3.2). Catalysed by xanthine dehydrogenase/oxidase: XDH (139019799).
alpha-D-Glucose <=> alpha-D-Glucose 6-phosphate. alpha-D-Glucose + ADP <=> alpha-D-Glucose 6-phosphate + AMP (R09085, EC 2.7.1.147). Catalysed by ADP-dependent glucokinase: ADPGK.
Very-long-chain (3R)-3-hydroxyacyl-CoA <=> Very-long-chain 3-oxoacyl-CoA. Very-long-chain (3R)-3-hydroxyacyl-CoA + NADP+ <=> Very-long-chain 3-oxoacyl-CoA + NADPH + H+ (R10826, EC 1.1.1.330). Catalysed by 17beta-estradiol 17-dehydrogenase / very-long-chain 3-oxoacyl-CoA reductase: 138999925, HSD17B12 (139018882).
Very-long-chain (3R)-3-hydroxyacyl-CoA <=> Very-long-chain trans-2,3-dehydroacyl-CoA. Very-long-chain (3R)-3-hydroxyacyl-CoA <=> Very-long-chain trans-2,3-dehydroacyl-CoA + H2O (R10827, EC 4.2.1.134). Catalysed by very-long-chain (3R)-3-hydroxyacyl-CoA dehydratase: HACD2 (139003914), HACD1 (139005851), HACD3 (139014033), HACD4 (139021282).
Very-long-chain trans-2,3-dehydroacyl-CoA <=> Very-long-chain acyl-CoA. Very-long-chain acyl-CoA + NADP+ <=> Very-long-chain trans-2,3-dehydroacyl-CoA + NADPH + H+ (R10828, EC 1.3.1.93). Catalysed by very-long-chain enoyl-CoA reductase: TECR (139011006).
UDP-glucose <=> D-Glucose 1-phosphate. UDP-glucose + H2O <=> UMP + D-Glucose 1-phosphate (R00287, EC 3.6.1.9). Catalysed by ectonucleotide pyrophosphatase/phosphodiesterase family member 1/3: ENPP3 (139012169), ENPP1 (139012170).
UDP-glucose <=> D-Glucose 1-phosphate. UTP + D-Glucose 1-phosphate <=> Diphosphate + UDP-glucose (R00289, EC 2.7.7.9). Catalysed by UTP--glucose-1-phosphate uridylyltransferase: UGP2 (139019944).
UDP-glucose <=> Amylose. UDP-glucose + Amylose <=> UDP + Amylose (R00292, EC 2.4.1.11). Catalysed by glycogen synthase: GYS1 (138999407), GYS2 (139007283); glycogenin: GYG2 (139000569), GYG1 (139003730).
D-Fructose <=> D-Fructose 6-phosphate. ATP + D-Fructose <=> ADP + D-Fructose 6-phosphate (R00760, EC 2.7.1.1). Catalysed by hexokinase: HK3, HK2, HKDC1, HK1.
Sucrose <=> D-Fructose. Sucrose + H2O <=> D-Fructose + D-Glucose (R00801, EC 3.2.1.10, 3.2.1.20, 3.2.1.48). Catalysed by alpha-glucosidase: 139005587; sucrase-isomaltase: SI (139004129); maltase-glucoamylase: 139015973, MGAM (139016268); lysosomal alpha-glucosidase: GAA (138994094); neutral alpha-glucosidase C: GANC (139016454).
(S)-3-Methyl-2-oxopentanoic acid + Enzyme N6-(lipoyl)lysine <=> [Dihydrolipoyllysine-residue (2-methylpropanoyl)transferase] S-(2-methylbutanoyl)dihydrolipoyllysine + CO2 (R04225, EC 1.2.4.4). Catalysed by 2-oxoisovalerate dehydrogenase E1 component subunit alpha: BCKDHA (138997118); 2-oxoisovalerate dehydrogenase E1 component subunit beta: BCKDHB (139012366).
Episterol + 2 Ferrocytochrome b5 + Oxygen + 2 H+ <=> 5,7,24(28)-Ergostatrienol + 2 Ferricytochrome b5 + 2 H2O (R07505). Catalysed by Delta7-sterol 5-desaturase: SC5D.
Enzyme N6-(dihydrolipoyl)lysine + NAD+ <=> Enzyme N6-(lipoyl)lysine + NADH + H+ (R07618, EC 1.8.1.4). Catalysed by dihydrolipoyl dehydrogenase: DLD.

## Other genes on the map
PDHX (139018863): dihydrolipoamide dehydrogenase-binding protein of pyruvate dehydrogenase complex [K13997]
BPNT2 (138993525): Golgi-resident PAP phosphatase [K15759; EC 3.1.3.7]

## Modules complete in this genome
C5 isoprenoid biosynthesis, mevalonate pathway (M00095)
Heme biosynthesis, animals and fungi, glycine => heme (M00868)
